Organism: Homo sapiens
Category: Metabolic

Summary
A triglyceride (TG, triacylglycerol, TAG, or triacylglyceride) is an ester derived from glycerol and three fatty acids. Triglycerides are the main constituents of body fat in humans and other animals, as well as vegetable fat. They are also present in the blood to enable the bidirectional transference of adipose fat and blood glucose from the liver, and are a major component of human skin oils. (Wikipedia) De novo biosynthesis of triglycerides is also known as the phosphatidic acid pathway, and it is mainly associated with the liver and adipose tissue. All membrane-localized enzymes are coloured dark green in the image. First, dihydroxyacetone phosphate (or glycerone phosphate) from glycolysis is used by the cytosolic enzyme glycerol-3-phosphate dehydrogenase [NAD(+)] to synthesize sn-glycerol 3-phosphate. Second, the mitochondrial outer membrane enzyme glycerol-3-phosphate acyltransferase esterifies an acyl-group to the sn-1 position of sn-glycerol 3-phosphate to form 1-acyl-sn-glycerol 3-phosphate (lysophosphatidic acid or LPA). The next three steps are localized to the endoplasmic reticulum membrane. The enzyme 1-acyl-sn-glycerol-3-phosphate acyltransferase converts LPA into phosphatidic acid (1,2-diacyl-sn-glycerol 3-phosphate) by esterifying an acyl-group to the sn-2 position of the glycerol backbone. Next, magnesium-dependent phosphatidate phosphatase catalyzes the conversion of phosphatidic acid into diacylglycerol. Last, the enzyme diacylglycerol O-acyltransferase synthesizes triacylglycerol from diacylglycerol and a fatty acyl-CoA.

Proteins
Glycerol-3-phosphate acyltransferase 1, mitochondrial (GPAM, Q9HCL2); Glycerol-3-phosphate dehydrogenase [NAD(+)], cytoplasmic (GPD1, P21695); 1-acyl-sn-glycerol-3-phosphate acyltransferase alpha (AGPAT1, Q99943); Diacylglycerol O-acyltransferase 1 (DGAT1, O75907); Phosphatidate phosphatase LPIN1 (LPIN1, Q14693)

Metabolites
Coenzyme A; DG(15:0/18:1(11Z)/0:0); Dihydroxyacetone phosphate; Docosadienoyl-CoA; Glycerol 3-phosphate; Hydrogen Ion; LPA(15:0/0:0); NAD; NADH; PA(15:0/18:1(11Z)); Pentadecanoyl-CoA; Phosphate; TG(15:0/18:1(11Z)/22:2(13Z,16Z)); Water; cis-Vaccenoyl-CoA

Reactions
1. NADH + Dihydroxyacetone phosphate + Hydrogen Ion => NAD + Glycerol 3-phosphate; catalysed by Glycerol-3-phosphate dehydrogenase [NAD(+)], cytoplasmic (GPD1)
2. Pentadecanoyl-CoA + Glycerol 3-phosphate => Coenzyme A + LPA(15:0/0:0); catalysed by Glycerol-3-phosphate acyltransferase 1, mitochondrial (GPAM)
3. LPA(15:0/0:0) + cis-Vaccenoyl-CoA => Coenzyme A + PA(15:0/18:1(11Z)); catalysed by 1-acyl-sn-glycerol-3-phosphate acyltransferase alpha (AGPAT1)
4. Water + PA(15:0/18:1(11Z)) => DG(15:0/18:1(11Z)/0:0) + Phosphate; catalysed by Phosphatidate phosphatase LPIN1 (LPIN1)
5. DG(15:0/18:1(11Z)/0:0) + Docosadienoyl-CoA => Coenzyme A + TG(15:0/18:1(11Z)/22:2(13Z,16Z)); catalysed by Diacylglycerol O-acyltransferase 1 (DGAT1)

Linked pathways
Glycolysis via Dihydroxyacetone phosphate

References
PMID 18238778, PMID 21873652, PMID 16214399, PMID 8944226, PMID 24549054, PMID 7772607, PMID 14702039, PMID 17974005

Pathway: De Novo Triacylglycerol Biosynthesis TG(15:0/18:1(11Z)/22:2(13Z,16Z)) (SMP0017170, PW018045)